fatty acid beta-oxidation II (peroxisome) in Hallella multisaccharivorax DSM 17128
Subsystem of 688246.3 (emmamglass/ProbioticsAndWomensHealth), a genome-scale metabolic model of Hallella multisaccharivorax DSM 17128. It holds 3 reactions and 2 genes.
The model file names no subsystems; reactions are grouped by the subsystem or pathway that their identifiers have in BiGG, VMH, KEGG or MetaCyc, so a group may be only a fragment of its pathway.
Gene identifiers with a prefix, such as laj:A0128_11770, appear to be sequence matches in KEGG and can belong to other species.

- Myristoyl-CoA + O2 => (2E)-Tetradecenoyl-CoA + H2O2 in the cytosol. Acyl-Coa Oxidase (EC 1.3.3.6), encoded by laj:A0128_11770.
- O2 + Palmitoyl-CoA => (2E)-Hexadecenoyl-CoA + H2O2 in the cytosol. Acyl-Coa Oxidase (EC 1.3.3.6), encoded by laj:A0128_11770.
- Hexanoyl-CoA + O2 => (2E)-Hexenoyl-CoA + H2O2 in the cytosol. Acyl-Coa Oxidase (EC 1.3.3.6), encoded by laj:A0128_11770 or fnu:FN1424.